# Cardiolipin Biosynthesis CL(14:0/22:5(7Z,10Z,13Z,16Z,19Z)/20:2(11Z,14Z)/18:4(6Z,9Z,12Z,15Z)) (SMP0661758)

Organism: Rattus norvegicus
Category: Metabolite Pathway / Metabolic

## Description
Cardiolipin (CL) is an important component of the inner mitochondrial membrane where it constitutes about 20% of the total lipid composition. It is essential for the optimal function of numerous enzymes that are involved in mitochondrial energy metabolism (Wikipedia). Cardiolipin biosynthesis occurs mainly in the mitochondria, but there also exists an alternative synthesis route for CDP-diacylglycerol that takes place in the endoplasmic reticulum. This second route may supplement this pathway. All membrane-localized enzymes are coloured dark green in the image. First, dihydroxyacetone phosphate (or glycerone phosphate) from glycolysis is used by the cytosolic enzyme glycerol-3-phosphate dehydrogenase [NAD(+)] to synthesize sn-glycerol 3-phosphate. Second, the mitochondrial outer membrane enzyme glycerol-3-phosphate acyltransferase esterifies an acyl-group to the sn-1 position of sn-glycerol 3-phosphate to form 1-acyl-sn-glycerol 3-phosphate (lysophosphatidic acid or LPA). Third, the enzyme 1-acyl-sn-glycerol-3-phosphate acyltransferase converts LPA into phosphatidic acid (PA or 1,2-diacyl-sn-glycerol 3-phosphate) by esterifying an acyl-group to the sn-2 position of the glycerol backbone. PA is then transferred to the inner mitochondrial membrane to continue cardiolipin synthesis. Fourth, magnesium-dependent phosphatidate cytidylyltransferase catalyzes the conversion of PA into CDP-diacylglycerol. Fifth, CDP-diacylglycerol--glycerol-3-phosphate 3-phosphatidyltransferase synthesizes phosphatidylglycerophosphate (PGP). Sixth, phosphatidylglycerophosphatase and protein-tyrosine phosphatase dephosphorylates PGP to form phosphatidylglycerol (PG). Last, cardiolipin synthase catalyzes the synthesis of cardiolipin by transferring a phosphatidyl group from a second CDP-diacylglycerol to PG. It requires a divalent metal cation cofactor.

## References
PMID 15057822, PMID 22673903, PMID 15489334, PMID 15632090